KBase model GCF_000192865.1: Transport, extracellular
Organism: Marinomonas mediterranea MMB-1
3 reactions and 2 genes.
The model file names no subsystems; reactions are grouped by the subsystem or pathway that their identifiers have in BiGG, VMH, KEGG or MetaCyc, so a group may be only a fragment of its pathway.

1. Na+/Proline-L symporter (rxn05221_c0)
   L-Proline [extracellular space] + Na+ [extracellular space] ⇌ L-Proline [cytosol] + Na+ [cytosol]
   Genes: MARME_RS17175

2. L-lactate reversible transport via proton symport (rxn05602_c0)
   H+ [extracellular space] + L-Lactate [extracellular space] ⇌ H+ [cytosol] + L-Lactate [cytosol]
   Genes: MARME_RS02710

3. calcium transport in/out via proton antiporter (rxn05514_c0), EC 2.A.19.-.-
   Ca2+ [extracellular space] + H+ [cytosol] → Ca2+ [cytosol] + H+ [extracellular space]